iYali4_corr (SysBioChalmers/Yarrowia_Multifactor): Transport, extracellular
Organism: Yarrowia lipolytica CLIB122
143 reactions and 148 genes.

1. (R)-mevalonate transport
   (R)-mevalonate[ex] <=> (R)-mevalonate[cy]

2. (R,R)-butanediol transport
   (R,R)-2,3-butanediol[cy] <=> (R,R)-2,3-butanediol[ex]

3. 5-formyltetrahydrofolic acid transport
   5-formyltetrahydrofolic acid[ex] <=> 5-formyltetrahydrofolic acid[cy]

4. acetate transport
   acetate[cy] <=> acetate[ex]
   Genes: YALI0C23298g or YALI0E12837g or YALI0E27291g or YALI0F13145g or YALI0F16225g

5. allantoate uniport
   allantoate[ex] => allantoate[cy]
   Genes: YALI0C13574g or YALI0C16907g or YALI0D05819g or YALI0D13970g or YALI0F16423g

6. allantoin uniport
   allantoin[ex] => allantoin[cy]
   Genes: YALI0D05621g

7. ammonia transport
   ammonium[ex] <=> ammonium[cy]
   Genes: YALI0E27203g or YALI0F12925g or YALI0C23617g or YALI0A19228g or YALI0F16896g or YALI0A02244g or YALI0B13794g

8. episterol transport
   episterol[ex] <=> episterol[cy]
   Genes: YALI0E14729g or YALI0F17996g or YALI0D25828g or YALI0B02544g or YALI0C20265g or YALI0B12980g

9. ergosterol transport
   ergosterol[ex] <=> ergosterol[cy]
   Genes: YALI0E14729g or YALI0F17996g or YALI0D25828g or YALI0B02544g or YALI0C20265g or YALI0B12980g

10. ethanolamine transport
   ethanolamine[ex] <=> ethanolamine[cy]

11. fecosterol transport
   fecosterol[ex] <=> fecosterol[cy]
   Genes: YALI0B02544g or YALI0F17996g or YALI0B12980g or YALI0C20265g or YALI0E14729g

12. folic acid transport
   folate[ex] <=> folate[cy]

13. glucose transport
   D-glucose[ex] => D-glucose[cy]
   Genes: YALI0D01111g or YALI0D18876g or YALI0D00132g or YALI0B01342g or YALI0E23287g or YALI0B00396g or YALI0A01958g or YALI0A08998g or YALI0F23903g or YALI0C16522g or YALI0C06424g or YALI0D00363g or YALI0F06776g or YALI0F19184g or YALI0E20427g or YALI0A14212g or YALI0F25553g or YALI0C04730g or YALI0F18084g or YALI0B06391g or YALI0B21230g or YALI0C08943g or YALI0B17138g

14. glutathione transport
   glutathione[ex] => glutathione[cy]
   Genes: YALI0C22616g

15. glycero-3-phospho-1-inositol transport
   1-(sn-glycero-3-phospho)-1D-myo-inositol[ex] <=> 1-(sn-glycero-3-phospho)-1D-myo-inositol[cy]
   Genes: YALI0D08382g

16. glycero-3-phosphocholine transport
   sn-glycero-3-phosphocholine[ex] <=> sn-glycero-3-phosphocholine[cy]
   Genes: YALI0D08382g

17. isoamyl acetate transport
   isoamyl acetate[cy] => isoamyl acetate[ex]

18. L-carnitine transport
   (R)-carnitine[ex] <=> (R)-carnitine[cy]
   Genes: YALI0C07678g

19. lanosterol transport
   lanosterol[ex] <=> lanosterol[cy]
   Genes: YALI0E14729g or YALI0F17996g or YALI0D25828g or YALI0B02544g or YALI0C20265g or YALI0B12980g

20. nicotinate transport
   nicotinate[ex] <=> nicotinate[cy]
   Genes: YALI0F21109g or YALI0E27247g or YALI0F19536g or YALI0C08569g or YALI0D10043g or YALI0F28193g or YALI0E20273g or YALI0D12100g or YALI0C02783g or YALI0E20471g or YALI0F05984g or YALI0F28369g

21. sulfate uniport
   sulphate[ex] => sulphate[cy]
   Genes: YALI0B17930g or YALI0B17930g

22. sulfite transport
   sulphite[cy] => sulphite[ex]
   Genes: YALI0E24167g

23. taurine transport
   taurine[cy] <=> taurine[ex]

24. water diffusion
   H2O[ex] <=> H2O[cy]
   Genes: YALI0F01210g

25. 2-isopropylmalate transport
   2-isopropylmalate[cy] <=> 2-isopropylmalate[ex]

26. 4-aminobenzoate transport
   4-aminobenzoate[cy] <=> 4-aminobenzoate[ex]

27. 7,8-diaminononanoate transport
   7,8-diaminononanoate[ex] <=> 7,8-diaminononanoate[cy]

28. acetaldehyde transport
   acetaldehyde[ex] <=> acetaldehyde[cy]

29. citrate transport
   citrate[ex] <=> citrate[cy]

30. CO2 transport
   carbon dioxide[cy] <=> carbon dioxide[ex]

31. D-arabinose transport
   D-arabinose[ex] <=> D-arabinose[cy]

32. D-glucosamine 6-phosphate uniport
   alpha-D-glucosamine 6-phosphate[ex] <=> alpha-D-glucosamine 6-phosphate[cy]

33. D-sorbitol transport
   D-glucitol[ex] <=> D-glucitol[cy]

34. D-xylose transport
   D-xylose[ex] <=> D-xylose[cy]

35. deoxyadenosine transport
   2'-deoxyadenosine[ex] => 2'-deoxyadenosine[cy]

36. deoxycytidine transport
   deoxycytidine[ex] => deoxycytidine[cy]

37. deoxyguanosine transport
   2'-deoxyguanosine[ex] => 2'-deoxyguanosine[cy]

38. deoxyinosine transport
   2'-deoxyinosine[ex] => 2'-deoxyinosine[cy]

39. deoxyuridine transport
   2'-deoxyuridine[ex] => 2'-deoxyuridine[cy]

40. dTTP uniport
   dTTP[ex] <=> dTTP[cy]

41. ethanol transport
   ethanol[cy] <=> ethanol[ex]

42. myristate (n-C14:0) transport
   myristate[ex] <=> myristate[cy]

43. formate transport
   formate[ex] <=> formate[cy]

44. formate transport
   fumarate[ex] <=> fumarate[cy]

45. glycoaldehyde transport
   glycolaldehyde[ex] <=> glycolaldehyde[cy]

46. glyoxylate transport
   glyoxylate[cy] <=> glyoxylate[ex]

47. guanosine transport
   guanosine[ex] => guanosine[cy]

48. hexadecanoate (n-C16:0) transport
   palmitate[ex] <=> palmitate[cy]

49. hexadecenoate (n-C16:1) transport
   palmitoleate[ex] <=> palmitoleate[cy]

50. hypoxanthine transport
   hypoxanthine[ex] <=> hypoxanthine[cy]

51. inosine transport
   inosine[ex] => inosine[cy]

52. isoamyl alcohol transport
   isoamylol[cy] <=> isoamylol[ex]

53. L-arabinitol transport
   L-arabinitol[ex] <=> L-arabinitol[cy]

54. L-arabinoase transport
   L-arabinose[ex] <=> L-arabinose[cy]

55. L-homoserine transport
   L-homoserine[ex] <=> L-homoserine[cy]

56. L-malate transport
   (S)-malate[ex] <=> (S)-malate[cy]

57. alpha-ketoglutarate/malate transporter
   2-oxoglutarate[cy] + (S)-malate[ex] <=> (S)-malate[cy] + 2-oxoglutarate[ex]

58. 2-oxoglutarate transport
   2-oxoglutarate[ex] <=> 2-oxoglutarate[cy]

59. L-sorbitol transport
   L-glucitol[ex] <=> L-glucitol[cy]

60. L-sorbose transport
   L-sorbose[ex] <=> L-sorbose[cy]

61. NMN transport
   NMN[ex] => NMN[cy]

62. O2 transport
   oxygen[ex] <=> oxygen[cy]

63. octadecanoate (n-C18:0) transport
   stearate[ex] <=> stearate[cy]

64. oxaloacetate transport
   oxaloacetate[cy] <=> oxaloacetate[ex]

65. oxidized glutathione uniport
   glutathione disulfide[ex] => glutathione disulfide[cy]

66. PAP uniport
   adenosine 3',5'-bismonophosphate[ex] <=> adenosine 3',5'-bismonophosphate[cy]

67. riboflavin transport
   riboflavin[ex] => riboflavin[cy]

68. ribose transporter
   D-ribose[ex] => D-ribose[cy]

69. succinate transport
   succinate[ex] <=> succinate[cy]

70. thymidine transport
   thymidine[ex] => thymidine[cy]

71. xanthine transport
   9H-xanthine[ex] <=> 9H-xanthine[cy]

72. xanthosine transport
   xanthosine[ex] => xanthosine[cy]

73. xylitol transport
   xylitol[ex] <=> xylitol[cy]

74. 14-demethyllanosterol transport
   14-demethyllanosterol[ex] <=> 14-demethyllanosterol[cy]

75. ergosta-5,7,22,24(28)-tetraen-3beta-ol transport
   ergosta-5,7,22,24(28)-tetraen-3beta-ol[ex] <=> ergosta-5,7,22,24(28)-tetraen-3beta-ol[cy]

76. octanoate (n-C8:0) transport
   octanoate[ex] <=> octanoate[cy]

77. decanoate (n-C10:0) transport
   decanoate[ex] <=> decanoate[cy]

78. laurate (n-C12:0) transport
   laurate[ex] <=> laurate[cy]

79. butyrate (n-C4:0) transport
   butyrate[ex] <=> butyrate[cy]

80. hexanoate (n-C6:0) transport
   hexanoate[ex] <=> hexanoate[cy]

81. octadecenoate (n-C18:1) transport
   oleate[ex] <=> oleate[cy]

82. decane transport e--c
   decane[ex] <=> decane[cy]
   Genes: YALI0B02544g or YALI0C20265g

83. hexadecane transport e--c
   hexadecane[ex] <=> hexadecane[cy]
   Genes: YALI0B02544g or YALI0C20265g

84. isocitrate transport
   isocitrate[ex] <=> isocitrate[cy]
   Genes: YALI0D04246g and YALI0A06655g

85. octadecenoate (n-C18:1) transport
   linoleate[ex] <=> linoleate[cy]

86. dodecane transport e--c
   dodecane[ex] <=> dodecane[cy]
   Genes: YALI0B02544g or YALI0C20265g

87. erythritol transport extracellular
   erythritol[cy] <=> erythritol[ex]

88. mannitol transport extracellular
   D-mannitol[cy] <=> D-mannitol[ex]

89. 4-aminobutyrate transport
   H+_p+1[ex] + gamma-aminobutyrate[ex] => H+_p+1[cy] + gamma-aminobutyrate[cy]
   Genes: YALI0B09537g or YALI0D15422g or YALI0A03135g or YALI0A07579g or YALI0A19558g or YALI0D00495g or YALI0D17688g or YALI0E07205g or YALI0F01078g

90. 8-Amino-7-oxononanoate transport
   H+_p+1[ex] + 8-amino-7-oxononanoate[ex] <=> H+_p+1[cy] + 8-amino-7-oxononanoate[cy]
   Genes: YALI0F01078g or YALI0A19558g or YALI0E07205g or YALI0D17688g or YALI0A03135g or YALI0D00495g or YALI0E18139g or YALI0A07579g

91. D-lactate transport
   H+_p+1[ex] + (R)-lactate[ex] <=> (R)-lactate[cy] + H+_p+1[cy]
   Genes: YALI0C15488g or YALI0C21406g or YALI0D20108g or YALI0D24607g

92. glycine transport
   H+_p+1[ex] + L-glycine[ex] <=> H+_p+1[cy] + L-glycine[cy]
   Genes: YALI0B16522g or YALI0B19492g or YALI0B19800g or YALI0C09889g or YALI0C17237g or YALI0E10219g or YALI0F19866g or YALI0C00451g or YALI0D15422g or YALI0B09537g

93. guanine transport
   H+_p+1[ex] + guanine[ex] <=> H+_p+1[cy] + guanine[cy]
   Genes: YALI0D07392g or YALI0F30569g

94. L-alanine transport
   H+_p+1[ex] + L-alanine[ex] <=> H+_p+1[cy] + L-alanine[cy]
   Genes: YALI0B16522g or YALI0B19492g or YALI0B19800g or YALI0C09889g or YALI0C17237g or YALI0E10219g or YALI0F19866g or YALI0B09537g or YALI0D15422g or YALI0C00451g

95. L-arganine transport
   H+_p+1[ex] + L-arginine[ex] <=> H+_p+1[cy] + L-arginine[cy]
   Genes: YALI0B16522g or YALI0B19492g or YALI0B19800g or YALI0C09889g or YALI0C17237g or YALI0E10219g or YALI0F19866g or YALI0B19338g or YALI0C00451g

96. L-asparagine transport
   H+_p+1[ex] + L-asparagine[ex] <=> H+_p+1[cy] + L-asparagine[cy]
   Genes: YALI0B16522g or YALI0B19492g or YALI0B19800g or YALI0C09889g or YALI0C17237g or YALI0E10219g or YALI0F19866g or YALI0C00451g or YALI0D15422g or YALI0E20713g

97. L-aspartate transport
   H+_p+1[ex] + L-aspartate[ex] <=> H+_p+1[cy] + L-aspartate[cy]
   Genes: YALI0B16522g or YALI0B19492g or YALI0B19800g or YALI0C09889g or YALI0C17237g or YALI0E10219g or YALI0F19866g

98. L-cystine transport
   H+_p+1[ex] + L-cysteine[ex] <=> H+_p+1[cy] + L-cysteine[cy]
   Genes: YALI0B16522g or YALI0B19492g or YALI0B19800g or YALI0C09889g or YALI0C17237g or YALI0E10219g or YALI0F19866g or YALI0E20713g or YALI0C00451g or YALI0D15422g

99. L-glutamate transport
   H+_p+1[ex] + L-glutamate[ex] <=> H+_p+1[cy] + L-glutamate[cy]
   Genes: YALI0B16522g or YALI0B19492g or YALI0B19800g or YALI0C09889g or YALI0C17237g or YALI0E10219g or YALI0F19866g or YALI0C00451g or YALI0D15422g

100. L-glutamine transport
   H+_p+1[ex] + L-glutamine[ex] <=> H+_p+1[cy] + L-glutamine[cy]
   Genes: YALI0B16522g or YALI0B19492g or YALI0B19800g or YALI0C09889g or YALI0C17237g or YALI0E10219g or YALI0F19866g

101. L-histidine transport
   H+_p+1[ex] + L-histidine[ex] <=> H+_p+1[cy] + L-histidine[cy]
   Genes: YALI0B16522g or YALI0B19492g or YALI0B19800g or YALI0C09889g or YALI0C17237g or YALI0E10219g or YALI0F19866g

102. L-isoleucine transport
   H+_p+1[ex] + L-isoleucine[ex] <=> H+_p+1[cy] + L-isoleucine[cy]
   Genes: YALI0B16522g or YALI0B19800g or YALI0B19492g or YALI0C09889g or YALI0C17237g or YALI0E10219g or YALI0F19866g

103. L-leucine transport
   H+_p+1[ex] + L-leucine[ex] <=> H+_p+1[cy] + L-leucine[cy]
   Genes: YALI0B16522g or YALI0B19492g or YALI0B19800g or YALI0C09889g or YALI0C17237g or YALI0E10219g or YALI0F19866g

104. L-lysine transport
   H+_p+1[ex] + L-lysine[ex] <=> H+_p+1[cy] + L-lysine[cy]
   Genes: YALI0B09537g or YALI0B19338g or YALI0B16522g or YALI0B19492g or YALI0B19800g or YALI0C09889g or YALI0C17237g or YALI0E10219g or YALI0F19866g

105. L-methionine transport
   H+_p+1[ex] + L-methionine[ex] <=> H+_p+1[cy] + L-methionine[cy]
   Genes: YALI0F25795g or YALI0C00451g or YALI0E10219g or YALI0D16137g or YALI0F07018g or YALI0B16522g or YALI0C07678g or YALI0B09537g or YALI0D09295g or YALI0F01254g or YALI0C17237g or YALI0F19866g or YALI0E20713g or YALI0C09889g or YALI0B19338g or YALI0B20064g or YALI0B19492g or YALI0B19800g or YALI0D15422g

106. L-phenylalanine transport
   H+_p+1[ex] + L-phenylalanine[ex] <=> H+_p+1[cy] + L-phenylalanine[cy]
   Genes: YALI0B16522g or YALI0B19800g or YALI0B19492g or YALI0C09889g or YALI0C17237g or YALI0E10219g or YALI0F19866g

107. L-proline transport
   H+_p+1[ex] + L-proline[ex] <=> H+_p+1[cy] + L-proline[cy]
   Genes: YALI0B16522g or YALI0B19492g or YALI0B19800g or YALI0C09889g or YALI0C17237g or YALI0E10219g or YALI0F19866g or YALI0B09537g or YALI0D15422g

108. L-serine transport
   H+_p+1[ex] + L-serine[ex] <=> H+_p+1[cy] + L-serine[cy]
   Genes: YALI0B16522g or YALI0B19492g or YALI0B19800g or YALI0C09889g or YALI0C17237g or YALI0E10219g or YALI0F19866g or YALI0E20713g or YALI0C00451g or YALI0D15422g

109. L-threonine transport
   H+_p+1[ex] + L-threonine[ex] <=> H+_p+1[cy] + L-threonine[cy]
   Genes: YALI0B16522g or YALI0B19800g or YALI0B19492g or YALI0C09889g or YALI0C17237g or YALI0E10219g or YALI0F19866g

110. L-tryptophan transport
   H+_p+1[ex] + L-tryptophan[ex] <=> H+_p+1[cy] + L-tryptophan[cy]
   Genes: YALI0B16522g or YALI0B19492g or YALI0B19800g or YALI0C09889g or YALI0C17237g or YALI0E10219g or YALI0F19866g

111. L-tyrosine transport
   H+_p+1[ex] + L-tyrosine[ex] <=> H+_p+1[cy] + L-tyrosine[cy]
   Genes: YALI0B16522g or YALI0B19492g or YALI0B19800g or YALI0C09889g or YALI0C17237g or YALI0E10219g or YALI0F19866g

112. L-valine transport
   H+_p+1[ex] + L-valine[ex] <=> H+_p+1[cy] + L-valine[cy]
   Genes: YALI0B16522g or YALI0B19800g or YALI0B19492g or YALI0C09889g or YALI0C17237g or YALI0E10219g or YALI0F19866g

113. orntithine transport
   H+_p+1[ex] + ornithine[ex] <=> H+_p+1[cy] + ornithine[cy]
   Genes: YALI0B16522g or YALI0B19492g or YALI0B19800g or YALI0C09889g or YALI0C17237g or YALI0E10219g or YALI0F19866g or YALI0B19338g or YALI0C00451g

114. pantothenate transport
   H+_p+1[ex] + (R)-pantothenate[ex] <=> H+_p+1[cy] + (R)-pantothenate[cy]
   Genes: YALI0F06842g

115. phosphate transport
   phosphate[ex] + H+_p+1[ex] <=> H+_p+1[cy] + phosphate[cy]
   Genes: YALI0E23859g or YALI0E31064g or YALI0D08382g or YALI0A15125g or YALI0A21307g

116. potassium transport
   H+_p+1[ex] + potassium_K.H[ex] <=> H+_p+1[cy] + potassium_K.H[cy]
   Genes: YALI0B17864g

117. putrescine transport
   H+_p+1[cy] + putrescine[ex] <=> H+_p+1[ex] + putrescine[cy]
   Genes: YALI0A07447g or YALI0F03751g or YALI0C04477g or YALI0F07062g or YALI0E10483g or YALI0B17776g or YALI0D20834g or YALI0D17974g or YALI0F13981g or YALI0F29711g or YALI0A11605g or YALI0E27159g or YALI0C07722g or YALI0D24651g or YALI0A00528g or YALI0C10670g or YALI0F03795g or YALI0B08448g or YALI0D22000g or YALI0C00847g or YALI0B21142g or YALI0A17534g or YALI0D20064g or YALI0C17105g or YALI0E21241g or YALI0A18920g or YALI0A15576g or YALI0F13739g or YALI0F25597g or YALI0F08063g or YALI0F02959g or YALI0C04499g

118. 5-aminolevulinate transport
   H+_p+1[ex] + 5-aminolevulinate[ex] => H+_p+1[cy] + 5-aminolevulinate[cy]
   Genes: YALI0A03135g or YALI0A07579g or YALI0A19558g or YALI0D00495g or YALI0D17688g or YALI0E07205g or YALI0F01078g

119. pyruvate transport
   H+_p+1[ex] + pyruvate[ex] <=> pyruvate[cy] + H+_p+1[cy]
   Genes: YALI0C15488g or YALI0C21406g or YALI0D20108g or YALI0D24607g

120. sodium proton antiporter
   H+_p+1[ex] + sodium_Na.H[cy] <=> H+_p+1[cy] + sodium_Na.H[ex]
   Genes: YALI0C00759g or YALI0E02156g

121. spermidine transport
   H+_p+1[cy] + spermidine[ex] <=> H+_p+1[ex] + spermidine[cy]
   Genes: YALI0A07447g or YALI0F03751g or YALI0C15807g or YALI0B04202g or YALI0E10219g or YALI0C00451g or YALI0C07678g or YALI0B09537g or YALI0D09295g or YALI0F01254g or YALI0E20713g or YALI0B19338g or YALI0B20064g or YALI0D15422g or YALI0B16522g or YALI0B19492g or YALI0F19866g or YALI0C09889g or YALI0B19800g or YALI0C17237g or YALI0C04477g or YALI0F07062g or YALI0E10483g or YALI0B17776g or YALI0D20834g or YALI0D17974g or YALI0F13981g or YALI0F29711g or YALI0A11605g or YALI0E27159g or YALI0C07722g or YALI0D24651g or YALI0A00528g or YALI0C10670g or YALI0F03795g or YALI0B08448g or YALI0D22000g or YALI0C00847g or YALI0B21142g or YALI0A17534g or YALI0D20064g or YALI0C17105g or YALI0E21241g or YALI0A18920g or YALI0A15576g or YALI0F13739g or YALI0F25597g or YALI0F08063g or YALI0F02959g or YALI0C04499g

122. adenine transport
   H+_p+1[ex] + adenine[ex] => H+_p+1[cy] + adenine[cy]
   Genes: YALI0D07392g or YALI0F30569g

123. spermine transport
   H+_p+1[cy] + spermine[ex] <=> H+_p+1[ex] + spermine[cy]
   Genes: YALI0A07447g or YALI0F03751g or YALI0C04477g or YALI0F07062g or YALI0E10483g or YALI0B17776g or YALI0D20834g or YALI0D17974g or YALI0F13981g or YALI0F29711g or YALI0A11605g or YALI0E27159g or YALI0C07722g or YALI0D24651g or YALI0A00528g or YALI0C10670g or YALI0F03795g or YALI0B08448g or YALI0D22000g or YALI0C00847g or YALI0B21142g or YALI0A17534g or YALI0D20064g or YALI0C17105g or YALI0E21241g or YALI0A18920g or YALI0A15576g or YALI0F13739g or YALI0F25597g or YALI0F08063g or YALI0F02959g or YALI0C04499g

124. adenosine transport
   H+_p+1[ex] + adenosine[ex] => H+_p+1[cy] + adenosine[cy]
   Genes: YALI0C23342g

125. urea transport
   2 H+_p+1[ex] + urea[ex] <=> 2 H+_p+1[cy] + urea[cy]
   Genes: YALI0B04202g or YALI0C15807g

126. H+ diffusion
   H+_p+1[ex] <=> H+_p+1[cy]

127. trehalose transporter
   H+_p+1[cy] + trehalose[cy] <=> H+_p+1[ex] + trehalose[ex]

128. biotin uptake
   H+_p+1[ex] + biotin[ex] => H+_p+1[cy] + biotin[cy]
   Genes: YALI0C00627g or YALI0C17281g or YALI0C17303g

129. choline transport
   H+_p+1[ex] + choline[ex] => H+_p+1[cy] + choline[cy]
   Genes: YALI0A18183g

130. cytidine transport
   H+_p+1[ex] + cytidine[ex] => H+_p+1[cy] + cytidine[cy]
   Genes: YALI0C23342g

131. cytosine transport
   H+_p+1[ex] + cytosine[ex] => H+_p+1[cy] + cytosine[cy]
   Genes: YALI0D07392g or YALI0F30569g

132. D-fructose transport
   H+_p+1[ex] + D-fructose[ex] => H+_p+1[cy] + D-fructose[cy]
   Genes: YALI0F19184g

133. D-galactose transport
   H+_p+1[ex] + D-galactose[ex] => H+_p+1[cy] + D-galactose[cy]
   Genes: YALI0D00132g or YALI0D01111g or YALI0D18876g or YALI0B01342g or YALI0E23287g or YALI0B00396g or YALI0A01958g or YALI0A08998g or YALI0F23903g or YALI0C16522g or YALI0C06424g or YALI0D00363g or YALI0F06776g or YALI0F19184g or YALI0E20427g or YALI0A14212g or YALI0F25553g or YALI0C04730g or YALI0F18084g or YALI0B06391g or YALI0B21230g or YALI0C08943g or YALI0B17138g

134. D-mannose transport
   H+_p+1[ex] + D-mannose[ex] => H+_p+1[cy] + D-mannose[cy]
   Genes: YALI0F19184g

135. glycerol transport
   H+_p+1[ex] + glycerol[ex] => H+_p+1[cy] + glycerol[cy]
   Genes: YALI0A08998g or YALI0D01111g or YALI0C04730g or YALI0F25553g or YALI0B17138g or YALI0C16522g

136. glycerol transport via channel
   glycerol[cy] => glycerol[ex]
   Genes: YALI0F00462g

137. inositol transport
   H+_p+1[ex] + myo-inositol[ex] => H+_p+1[cy] + myo-inositol[cy]
   Genes: YALI0F23903g

138. L-lactate transport
   H+_p+1[ex] + (S)-lactate[ex] => (S)-lactate[cy] + H+_p+1[cy]
   Genes: YALI0C15488g or YALI0C21406g or YALI0D20108g or YALI0D24607g

139. S-adenosyl-L-methionine transport
   H+_p+1[ex] + S-adenosyl-L-methionine[ex] => H+_p+1[cy] + S-adenosyl-L-methionine[cy]
   Genes: YALI0B16522g or YALI0B19492g or YALI0B19800g or YALI0C09889g or YALI0C17237g or YALI0E10219g or YALI0F19866g

140. S-methylmethionine permease
   H+_p+1[ex] + S-methyl-L-methionine[ex] => H+_p+1[cy] + S-methyl-L-methionine[cy]
   Genes: YALI0B16522g or YALI0B19800g or YALI0C09889g

141. thiamine transport
   H+_p+1[ex] + thiamine[ex] => H+_p+1[cy] + thiamine[cy]
   Genes: YALI0D19756g

142. uracil transport
   H+_p+1[ex] + uracil[ex] => H+_p+1[cy] + uracil[cy]
   Genes: YALI0D05621g

143. uridine transport
   H+_p+1[ex] + uridine[ex] => H+_p+1[cy] + uridine[cy]
   Genes: YALI0D05621g